A KEGG organism pathway
Organism: Brucella abortus NCTC 10505 (Prokaryotes > Bacteria > Alphaproteobacteria > Brucella)
Genes are placed on KEGG's reference pathway by orthology. The organism may not use every step.

[Reactions]
- L-Tyrosine <=> 3-(4-Hydroxyphenyl)pyruvate. L-Tyrosine + 2-Oxoglutarate <=> 3-(4-Hydroxyphenyl)pyruvate + L-Glutamate (R00734, EC 2.6.1.1, 2.6.1.9). Catalysed by aspartate aminotransferase: DO78_1378; histidinol-phosphate aminotransferase: hisC (DO78_1827), DO78_566.
- 2-Hydroxy-5-carboxymethylmuconate semialdehyde <=> 5-Carboxymethyl-2-hydroxymuconate. 2-Hydroxy-5-carboxymethylmuconate semialdehyde + NAD+ + H2O <=> 5-Carboxymethyl-2-hydroxymuconate + NADH + H+ (R04418, EC 1.2.1.60). Catalysed by 5-carboxymethyl-2-hydroxymuconic-semialdehyde dehydrogenase: hpaE (DO78_2983).
- 5-Carboxymethyl-2-hydroxymuconate <=> 5-Carboxy-2-oxohept-3-enedioate (R04379, EC 5.3.3.10). Catalysed by 5-carboxymethyl-2-hydroxymuconate isomerase: DO78_2984.
- 3-Fumarylpyruvate => Pyruvate + Fumarate. 3-Fumarylpyruvate + H2O <=> Fumarate + Pyruvate (R01085, EC 3.7.1.20). Catalysed by fumarylpyruvate hydrolase: DO78_2078.
- 2-Hydroxyhepta-2,4-dienedioate => 2,4-Dihydroxyhept-2-enedioate. 2-Hydroxyhepta-2,4-dienedioate + H2O <=> 2,4-Dihydroxyhept-2-enedioate (R06897, EC 4.2.1.-). Catalysed by 2-oxo-hept-3-ene-1,7-dioate hydratase: DO78_2980.
- 2,4-Dihydroxyhept-2-enedioate => Succinate semialdehyde. Succinate semialdehyde + Pyruvate <=> 2,4-Dihydroxyhept-2-enedioate (R01647, EC 4.1.2.52). Catalysed by 4-hydroxy-2-oxoheptanedioate aldolase: DO78_763, hpaI (DO78_2978).
- Succinate semialdehyde => Succinate. Succinate semialdehyde + NAD+ + H2O <=> Succinate + NADH + H+ (R00713, EC 1.2.1.16). Catalysed by succinate-semialdehyde dehydrogenase / glutarate-semialdehyde dehydrogenase: DO78_2893, DO78_1516, DO78_2276.
- Succinate semialdehyde => Succinate. Succinate semialdehyde + NADP+ + H2O <=> Succinate + NADPH + H+ (R00714, EC 1.2.1.16, 1.2.1.79). Catalysed by succinate-semialdehyde dehydrogenase / glutarate-semialdehyde dehydrogenase: DO78_2893, DO78_1516, DO78_2276.
- 2-Oxohept-3-enedioate => 2,4-Dihydroxyhept-2-enedioate. 2-Oxohept-3-enedioate + H2O <=> 2,4-Dihydroxyhept-2-enedioate (R04132, EC 4.2.1.-). Catalysed by 2-oxo-hept-3-ene-1,7-dioate hydratase: DO78_2980.
- 3,4-Dihydroxyphenylethyleneglycol <=> 3,4-Dihydroxymandelaldehyde. 3,4-Dihydroxyphenylethyleneglycol + NAD+ <=> 3,4-Dihydroxymandelaldehyde + NADH + H+ (R04880, EC 1.1.1.1). Catalysed by alcohol dehydrogenase: DO78_2568, DO78_769; S-(hydroxymethyl)glutathione dehydrogenase / alcohol dehydrogenase: DO78_58; alcohol dehydrogenase, propanol-preferring: DO78_130, DO78_974.

Name of this pathway: Tyrosine metabolism - Brucella abortus NCTC 10505
KEGG pathway babc00350
Class: Metabolism > Amino acid metabolism
